One subsystem of AGORA2 Streptococcus pneumoniae EU NP01, a genome-scale metabolic model of Streptococcus pneumoniae EU NP01, version 2.01: 5 reactions and 3 genes.

reaction | equation | compartment | EC | gene rule | PMID
Chloramphenicol Microbiota nitroreduction | Chloramphenicol + H+ + NADPH <-> H2O + NADP+ + Nitrosochloramphenicol | cytosol | - | 760877.3.606.peg | -
Clonazepam Microbiota nitroreduction | Clonazepam + 3 H+ + 3 NADPH <-> 7-Aminoclonazepam + 2 H2O + 3 NADP+ | cytosol | - | 760877.3.606.peg | -
Cytidine Deaminase (Gemcitabine) | Gemcitabine + H2O + H+ -> 2,2-Difluorodeoxyuridine + Ammonium | cytosol | - | 760877.3.829.peg | -
B-Galactosidase (Lactulose), Extracellular | H2O + Lactulose -> D-Fructose + D-Galactose | extracellular space | - | 760877.3.636_8.peg | -
Nitrazepam Microbiota nitroreduction | 3 H+ + 3 NADPH + Nitrazepam, Benzalin, Neozepam <-> 7-Amino Nitrozepam + 2 H2O + 3 NADP+ | cytosol | - | 760877.3.606.peg | -

Genes: 760877.3.606.peg, 760877.3.829.peg, 760877.3.636_8.peg

Subsystem: Drug metabolism